AGORA2 Salmonella enterica subsp enterica serovar Newport str CVM 35185: Zeatin biosynthesis
Organism: Salmonella enterica subsp enterica serovar Newport str CVM 35185
3 reactions and 3 genes.

1. 2-Isopentenyl-diphosphate:ATP delta2-isopentenyltransferase (2IPDPIPT)
   ATP + Dimethylallyl diphosphate + H+ <-> Isopentenyladenosine-5-triphosphate + Diphosphate  (cytosol)
   Genes: SEEN185_RS24025 or WP_000764711.1

2. O-Acetyl-L-serine acetate-lyase (adding N6-substituted adenine) (ASAL)
   O-Acetyl-L-serine + trans-Zeatin <-> Acetate + H+ + Lupinate  (cytosol)
   Genes: WP_001109233.1

3. 2-Isopentenyl-diphosphate:ADP delta2-isopentenyltransferase (IPDPIPT)
   ADP + Dimethylallyl diphosphate + H+ <-> Isopnetenyladenosine-5-diphosphate + Diphosphate  (cytosol)
   Genes: WP_000764711.1 or SEEN185_RS24025